mixed acid fermentation in Dorea longicatena DSM 13814
Subsystem of Generated by homology with MetaCyc database (JunGeng/Microbiota-D3), a genome-scale metabolic model of Dorea longicatena DSM 13814. It holds 5 reactions and 5 genes.

- (S)-malate ⇌ fumarate + H2O in the system. fumarase;fumarate hydratase;fumarase C;fumarase A;fumarase B (EC 4.2.1.2), encoded by NQ508_RS00045 [WP_006427117.1]. Rhea 12463; KEGG R01082.
- acetate + ATP ⇌ acetyl phosphate + ADP in the system. acetate kinase (EC 2.7.2.1), encoded by NQ508_RS06545 [WP_006426679.1]. Rhea 11355; KEGG R00315.
- acetyl-CoA + phosphate ⇌ acetyl phosphate + coenzyme A in the system. phosphate acetyltransferase;phosphotransacetylase (EC 2.3.1.8), encoded by pta [WP_006426680.1]. Rhea 19524; KEGG R00230.
- NADP+ + D-threo-isocitrate ⇌ 2-oxoglutarate + CO2 + NADPH in the system. isocitrate dehydrogenase;NADP-dependent isocitrate dehydrogenase;NADP+-dependent isocitrate dehydrogenase (EC 1.1.1.42), encoded by NQ508_RS06625 [WP_044919604.1]. Rhea 19632; KEGG R00267.
- ADP + phosphoenolpyruvate + H+ → ATP + pyruvate in the system. pyruvate kinase (EC 2.7.1.40), encoded by pyk [WP_006426696.1]. Rhea 18157; KEGG R00200.

Genes: NQ508_RS00045, NQ508_RS06545, NQ508_RS06625, pta, pyk